A KEGG organism pathway
Organism: Fomitiporia mediterranea (Eukaryotes > Fungi > Basidiomycetes > Agaricomycetes) (part 2 of 2)
Projected from a reference pathway through KEGG orthologs, so not all of it need apply to this organism.

Further reactions
- (S)-3-Hydroxybutanoyl-CoA <=> Acetoacetyl-CoA. (S)-3-Hydroxybutanoyl-CoA + NADP+ <=> Acetoacetyl-CoA + NADPH + H+ (R01976, EC 1.1.1.157). Catalysed by 3-hydroxybutyryl-CoA dehydrogenase: FOMMEDRAFT_25263.
- L-Glutamate <=> L-Glutamine. 2 L-Glutamate + NAD+ <=> L-Glutamine + 2-Oxoglutarate + NADH + H+ (R00093, EC 1.4.1.14). Catalysed by glutamate synthase (NADH): FOMMEDRAFT_166121.
- L-Glutamate <=> 2-Oxoglutarate. L-Glutamate + NAD+ + H2O <=> 2-Oxoglutarate + Ammonia + NADH + H+ (R00243, EC 1.4.1.2). Catalysed by glutamate dehydrogenase: FOMMEDRAFT_96408.
- 2-Oxoglutarate <=> Succinyl-CoA. 2-Oxoglutarate + CoA + NAD+ <=> Succinyl-CoA + CO2 + NADH + H+ (R08549, EC 1.2.1.105). Catalysed by 2-oxoglutarate dehydrogenase E1 component: FOMMEDRAFT_114743; dihydrolipoyl dehydrogenase: FOMMEDRAFT_120573; 2-oxoglutarate dehydrogenase E2 component (dihydrolipoamide succinyltransferase): FOMMEDRAFT_129588.
- L-Glutamate <=> 4-Aminobutanoate. L-Glutamate <=> 4-Aminobutanoate + CO2 (R00261, EC 4.1.1.15). Catalysed by glutamate decarboxylase: FOMMEDRAFT_109275, FOMMEDRAFT_20904.
- 4-Aminobutanoate <=> Succinate semialdehyde. 4-Aminobutanoate + 2-Oxoglutarate <=> Succinate semialdehyde + L-Glutamate (R01648, EC 2.6.1.19). Catalysed by 4-aminobutyrate aminotransferase: FOMMEDRAFT_123033.
- L-Glutamate <=> L-Glutamyl-tRNA(Glu). tRNA(Glu) + L-Glutamate + ATP <=> L-Glutamyl-tRNA(Glu) + Diphosphate + AMP (R05578, EC 6.1.1.17). Catalysed by glutamyl-tRNA synthetase: FOMMEDRAFT_146447, FOMMEDRAFT_96722.
- 5-Aminolevulinate <=> Porphobilinogen. 2 5-Aminolevulinate <=> Porphobilinogen + 2 H2O (R00036, EC 4.2.1.24). Catalysed by porphobilinogen synthase: FOMMEDRAFT_107929.
- Porphobilinogen <=> Hydroxymethylbilane. 4 Porphobilinogen + H2O <=> Hydroxymethylbilane + 4 Ammonia (R00084, EC 2.5.1.61). Catalysed by hydroxymethylbilane synthase: FOMMEDRAFT_107232.
- Uroporphyrinogen III <=> Precorrin 2. 2 S-Adenosyl-L-methionine + Uroporphyrinogen III <=> 2 S-Adenosyl-L-homocysteine + Precorrin 2 (R03194, EC 2.1.1.107). Catalysed by uroporphyrin-III C-methyltransferase: FOMMEDRAFT_143066.
- Precorrin 2 <=> Sirohydrochlorin. Precorrin 2 + NAD+ <=> Sirohydrochlorin + NADH + H+ (R03947, EC 1.3.1.76). Catalysed by precorrin-2 dehydrogenase / sirohydrochlorin ferrochelatase: FOMMEDRAFT_132168.
- Isocitrate <=> Glyoxylate. Isocitrate <=> Succinate + Glyoxylate (R00479, EC 4.1.3.1). Catalysed by isocitrate/methylisocitrate lyase: FOMMEDRAFT_148888, FOMMEDRAFT_82585.
- Isocitrate <=> 2-Oxoglutarate. Isocitrate + NAD+ <=> 2-Oxoglutarate + CO2 + NADH + H+ (R00709, EC 1.1.1.41). Catalysed by isocitrate dehydrogenase (NAD+): FOMMEDRAFT_21453, FOMMEDRAFT_21556.
- 3-Phospho-D-glycerate <=> 3-Phosphonooxypyruvate. 3-Phospho-D-glycerate + NAD+ <=> 3-Phosphonooxypyruvate + NADH + H+ (R01513, EC 1.1.1.95). Catalysed by D-3-phosphoglycerate dehydrogenase / 2-oxoglutarate reductase: FOMMEDRAFT_106546.
- D-Fructose 6-phosphate <=> D-Erythrose 4-phosphate. D-Fructose 6-phosphate + Orthophosphate <=> Acetyl phosphate + D-Erythrose 4-phosphate + H2O (R00761, EC 4.1.2.22). Catalysed by xylulose-5-phosphate/fructose-6-phosphate phosphoketolase: FOMMEDRAFT_138699.
- D-Ribose 5-phosphate <=> 5-Phospho-alpha-D-ribose 1-diphosphate. ATP + D-Ribose 5-phosphate <=> AMP + 5-Phospho-alpha-D-ribose 1-diphosphate (R01049, EC 2.7.6.1). Catalysed by ribose-phosphate pyrophosphokinase: FOMMEDRAFT_140065, FOMMEDRAFT_153621.
- L-Pipecolate <=> (S)-2,3,4,5-Tetrahydropyridine-2-carboxylate. L-Pipecolate + Oxygen <=> (S)-2,3,4,5-Tetrahydropyridine-2-carboxylate + Hydrogen peroxide (R02204, EC 1.5.3.7). Catalysed by sarcosine oxidase / L-pipecolate oxidase: FOMMEDRAFT_131031.
- L-2-Aminoadipate 6-semialdehyde <=> L-2-Aminoadipate. L-2-Aminoadipate 6-semialdehyde + NAD+ + H2O <=> L-2-Aminoadipate + NADH + H+ (R03102, EC 1.2.1.31). Catalysed by aldehyde dehydrogenase family 7 member A1: FOMMEDRAFT_109130.
- L-2-Aminoadipate 6-semialdehyde <=> L-2-Aminoadipate. L-2-Aminoadipate 6-semialdehyde + NADP+ + H2O <=> L-2-Aminoadipate + NADPH + H+ (R03103, EC 1.2.1.31). Catalysed by aldehyde dehydrogenase family 7 member A1: FOMMEDRAFT_109130.
- Hydrogen sulfide + O-Acetyl-L-serine <=> Acetate + L-Cysteine. O-Acetyl-L-serine + Hydrogen sulfide <=> L-Cysteine + Acetate (R00897, EC 2.5.1.47). Catalysed by cysteine synthase: FOMMEDRAFT_107772, FOMMEDRAFT_133907; O-acetylhomoserine/O-acetylserine sulfhydrylase: FOMMEDRAFT_22194.
- L-Serine <=> 5,10-Methylenetetrahydromethanopterin. L-Serine + 5,6,7,8-Tetrahydromethanopterin <=> 5,10-Methylenetetrahydromethanopterin + Glycine + H2O (R09099, EC 2.1.2.1). Catalysed by glycine hydroxymethyltransferase: FOMMEDRAFT_152857.
- 2-Phospho-D-glycerate <=> 3-Phospho-D-glycerate (R01518, EC 5.4.2.11, 5.4.2.12). Catalysed by 2,3-bisphosphoglycerate-independent phosphoglycerate mutase: FOMMEDRAFT_24789; 2,3-bisphosphoglycerate-dependent phosphoglycerate mutase: FOMMEDRAFT_109491.
- alpha-D-Glucose 6-phosphate <=> beta-D-Fructose 6-phosphate (R02740, EC 5.3.1.9). Catalysed by glucose-6-phosphate isomerase: FOMMEDRAFT_26365.
- Homogentisate <=> 4-Maleylacetoacetate. Homogentisate + Oxygen <=> 4-Maleylacetoacetate (R02519, EC 1.13.11.5). Catalysed by homogentisate 1,2-dioxygenase: FOMMEDRAFT_131338.
- 3-Fumarylpyruvate <=> Fumarate + Pyruvate. 3-Fumarylpyruvate + H2O <=> Fumarate + Pyruvate (R01085, EC 3.7.1.5). Catalysed by acylpyruvate hydrolase: FOMMEDRAFT_134793.
- Benzoate <=> 4-Hydroxybenzoate. Benzoate + [Reduced NADPH---hemoprotein reductase] + Oxygen <=> 4-Hydroxybenzoate + [Oxidized NADPH---hemoprotein reductase] + H2O (R01295, EC 1.14.14.92). Catalysed by benzoate 4-monooxygenase: FOMMEDRAFT_115179, FOMMEDRAFT_128292, FOMMEDRAFT_130308, FOMMEDRAFT_143663, FOMMEDRAFT_149618, FOMMEDRAFT_154594, FOMMEDRAFT_162664, FOMMEDRAFT_24265, FOMMEDRAFT_94457.
- Formate <=> CO2. Formate + NAD+ <=> H+ + CO2 + NADH (R00519, EC 1.17.1.9). Catalysed by formate dehydrogenase: FOMMEDRAFT_28525.
- S-(Hydroxymethyl)glutathione <=> S-Formylglutathione. S-(Hydroxymethyl)glutathione + NAD+ <=> S-Formylglutathione + NADH + H+ (R06983, EC 1.1.1.284). Catalysed by S-(hydroxymethyl)glutathione dehydrogenase / alcohol dehydrogenase: FOMMEDRAFT_110300.
- S-Formylglutathione <=> Formate. S-Formylglutathione + H2O <=> Formate + Glutathione (R00527, EC 3.1.2.12). Catalysed by S-formylglutathione hydrolase: FOMMEDRAFT_120874.
- 5-Methyltetrahydrofolate <=> 5,10-Methylenetetrahydrofolate. 5-Methyltetrahydrofolate + NADP+ <=> 5,10-Methylenetetrahydrofolate + NADPH + H+ (R01224, EC 1.5.1.53). Catalysed by methylenetetrahydrofolate reductase (NADPH): FOMMEDRAFT_100481, FOMMEDRAFT_88181.
- D-Gluconic acid <=> 6-Phospho-D-gluconate. ATP + D-Gluconic acid <=> ADP + 6-Phospho-D-gluconate (R01737, EC 2.7.1.12). Catalysed by gluconokinase: FOMMEDRAFT_118616.
- 2-Dehydro-3-deoxy-D-gluconate <=> (4S)-4,6-Dihydroxy-2,5-dioxohexanoate. 2-Dehydro-3-deoxy-D-gluconate + NAD+ <=> (4S)-4,6-Dihydroxy-2,5-dioxohexanoate + NADH + H+ (R01542, EC 1.1.1.127). Catalysed by 2-dehydro-3-deoxy-D-gluconate 5-dehydrogenase: FOMMEDRAFT_143332.
- Urate <=> 5-Hydroxyisourate. Urate + Oxygen + H2O <=> 5-Hydroxyisourate + Hydrogen peroxide (R02106, EC 1.7.3.3). Catalysed by urate oxidase: FOMMEDRAFT_102646.
- (S)-Allantoin <=> Allantoate. (S)-Allantoin + H2O <=> Allantoate (R02425, EC 3.5.2.5). Catalysed by allantoinase: FOMMEDRAFT_110091.
- Allantoate <=> (S)-Ureidoglycolate + Urea. Allantoate + H2O <=> (S)-Ureidoglycolate + Urea (R02422, EC 3.5.3.4). Catalysed by allantoicase: FOMMEDRAFT_84843.
- Urea <=> Cyanamide. Urea <=> Cyanamide + H2O (R00778, EC 4.2.1.69). Catalysed by cyanamide hydratase: FOMMEDRAFT_105250.
- Urea <=> HCO3- + Ammonia. Urea + 2 H2O <=> HCO3- + 2 Ammonia (R13420, EC 3.5.1.5). Catalysed by urease: FOMMEDRAFT_117153.
- Ammonia <=> L-Glutamine. ATP + L-Glutamate + Ammonia <=> ADP + Orthophosphate + L-Glutamine (R00253, EC 6.3.1.2). Catalysed by glutamine synthetase: FOMMEDRAFT_104161, FOMMEDRAFT_21555.
- 1,3,7-Trimethyluric acid <=> 3,6,8-Trimethylallantoin. 1,3,7-Trimethyluric acid + Oxygen + 2 H2O <=> 3,6,8-Trimethylallantoin + CO2 + Hydrogen peroxide (R07981, EC 1.7.3.3). Catalysed by urate oxidase: FOMMEDRAFT_102646.
- Acrylic acid <=> Acrylamide. Acrylic acid + Ammonia <=> Acrylamide + H2O (R05551, EC 3.5.1.4). Catalysed by amidase: FOMMEDRAFT_106231, FOMMEDRAFT_112521, FOMMEDRAFT_142762, FOMMEDRAFT_19141, FOMMEDRAFT_29115, FOMMEDRAFT_87886.
- Sulfate <=> Adenylyl sulfate. ADP + Sulfate <=> Orthophosphate + Adenylyl sulfate (R00530, EC 2.7.7.5). Catalysed by sulfate adenylyltransferase (ADP) / ATP adenylyltransferase: FOMMEDRAFT_20275.
- 3'-Phosphoadenylyl sulfate <=> Adenylyl sulfate. 3'-Phosphoadenylyl sulfate + H2O <=> Adenylyl sulfate + Orthophosphate (R00508, EC 3.1.3.7). Catalysed by 3'(2'), 5'-bisphosphate nucleotidase: FOMMEDRAFT_105032.
- Sulfite <=> Sulfate. Sulfite + Oxygen + H2O <=> Sulfate + Hydrogen peroxide (R00533, EC 1.8.3.1). Catalysed by sulfite oxidase: FOMMEDRAFT_151713, FOMMEDRAFT_156835.
- O-Succinyl-L-homoserine + Hydrogen sulfide <=> L-Homocysteine + Succinate (R01288, EC 2.5.1.48). Catalysed by cystathionine gamma-synthase: FOMMEDRAFT_24166.
- Hydrogen sulfide <=> S-Sulfanylglutathione. Hydrogen sulfide + Glutathione + Quinone <=> S-Sulfanylglutathione + Hydroquinone (R11929, EC 1.8.5.8). Catalysed by eukaryotic sulfide quinone oxidoreductase: FOMMEDRAFT_104425.
- Methanol <=> Formaldehyde. Methanol + Oxygen <=> Formaldehyde + Hydrogen peroxide (R00608, EC 1.1.3.13). Catalysed by alcohol oxidase: FOMMEDRAFT_142298, FOMMEDRAFT_169827, FOMMEDRAFT_169831.
- Thiosulfate <=> Sulfite. Thiosulfate + Cyanide ion <=> Sulfite + Thiocyanate (R01931, EC 2.8.1.1). Catalysed by thiosulfate/3-mercaptopyruvate sulfurtransferase: FOMMEDRAFT_19611.
- D-Glucose 1-phosphate <=> UDP-glucose. UTP + D-Glucose 1-phosphate <=> Diphosphate + UDP-glucose (R00289, EC 2.7.7.9). Catalysed by UTP--glucose-1-phosphate uridylyltransferase: FOMMEDRAFT_156563.
- UDP-glucose <=> UDP-glucuronate. UDP-glucose + H2O + 2 NAD+ <=> UDP-glucuronate + 2 NADH + 2 H+ (R00286, EC 1.1.1.22). Catalysed by UDPglucose 6-dehydrogenase: FOMMEDRAFT_17672.
- Ethanol <=> Acetaldehyde. Ethanol + NADP+ <=> Acetaldehyde + NADPH + H+ (R00746, EC 1.1.1.2). Catalysed by alcohol dehydrogenase (NADP+): FOMMEDRAFT_104778, FOMMEDRAFT_132057.
- Ethanol <=> Acetaldehyde. Ethanol + NAD+ <=> Acetaldehyde + NADH + H+ (R00754, EC 1.1.1.1). Catalysed by S-(hydroxymethyl)glutathione dehydrogenase / alcohol dehydrogenase: FOMMEDRAFT_110300; alcohol dehydrogenase, propanol-preferring: FOMMEDRAFT_103768, FOMMEDRAFT_161266, FOMMEDRAFT_21050, FOMMEDRAFT_31576, FOMMEDRAFT_97400.
- D-Fructose 1-phosphate <=> Glycerone phosphate. D-Fructose 1-phosphate <=> Glycerone phosphate + D-Glyceraldehyde (R02568, EC 4.1.2.13). Catalysed by fructose-bisphosphate aldolase, class I: FOMMEDRAFT_170809; fructose-bisphosphate aldolase, class II: FOMMEDRAFT_112333, FOMMEDRAFT_16793.
- alpha-D-Glucose <=> beta-D-Glucose (R01602, EC 5.1.3.3). Catalysed by aldose 1-epimerase: FOMMEDRAFT_118154, FOMMEDRAFT_132622.
- D-Glucono-1,5-lactone <=> D-Gluconic acid. D-Glucono-1,5-lactone + H2O <=> D-Gluconic acid (R01519, EC 3.1.1.17). Catalysed by gluconolactonase: FOMMEDRAFT_164641, FOMMEDRAFT_25046.
- beta-D-Glucose <=> beta-D-Glucose 6-phosphate. ATP + beta-D-Glucose <=> ADP + beta-D-Glucose 6-phosphate (R01600, EC 2.7.1.1). Catalysed by hexokinase: FOMMEDRAFT_168547, FOMMEDRAFT_21699.
- alpha-D-Glucose <=> alpha-D-Glucose 6-phosphate. ATP + alpha-D-Glucose <=> ADP + alpha-D-Glucose 6-phosphate (R01786, EC 2.7.1.1). Catalysed by hexokinase: FOMMEDRAFT_168547, FOMMEDRAFT_21699.
- D-Glucose 1-phosphate <=> alpha-D-Glucose 6-phosphate (R00959, EC 5.4.2.2). Catalysed by phosphoglucomutase: FOMMEDRAFT_127398.
- Pyridoxine <=> Pyridoxal. Pyridoxine + NADP+ <=> Pyridoxal + NADPH + H+ (R01708, EC 1.1.1.65). Catalysed by pyridoxine 4-dehydrogenase: FOMMEDRAFT_150037, FOMMEDRAFT_164459.
- Pyridoxamine <=> Pyridoxal. Pyridoxamine + H2O + Oxygen <=> Pyridoxal + Ammonia + Hydrogen peroxide (R01710, EC 1.4.3.5). Catalysed by pyridoxamine 5'-phosphate oxidase: FOMMEDRAFT_170966.
- Pyridoxine <=> Pyridoxal. Pyridoxine + Oxygen <=> Pyridoxal + Hydrogen peroxide (R01711, EC 1.4.3.5). Catalysed by pyridoxamine 5'-phosphate oxidase: FOMMEDRAFT_170966.
- L-Homoserine <=> O-Phospho-L-homoserine. ATP + L-Homoserine <=> ADP + O-Phospho-L-homoserine (R01771, EC 2.7.1.39). Catalysed by homoserine kinase: FOMMEDRAFT_19476.
- O-Phospho-L-homoserine <=> L-Threonine. O-Phospho-L-homoserine + H2O <=> L-Threonine + Orthophosphate (R01466, EC 4.2.3.1). Catalysed by threonine synthase: FOMMEDRAFT_141203.
- L-Threonine <=> Glycine. L-Threonine <=> Glycine + Acetaldehyde (R00751, EC 4.1.2.48). Catalysed by threonine aldolase: FOMMEDRAFT_146323.
- L-Homoserine <=> L-Aspartate 4-semialdehyde. L-Homoserine + NAD+ <=> L-Aspartate 4-semialdehyde + NADH + H+ (R01773, EC 1.1.1.3). Catalysed by homoserine dehydrogenase: FOMMEDRAFT_143345.
- L-Homoserine <=> L-Aspartate 4-semialdehyde. L-Homoserine + NADP+ <=> L-Aspartate 4-semialdehyde + NADPH + H+ (R01775, EC 1.1.1.3). Catalysed by homoserine dehydrogenase: FOMMEDRAFT_143345.
- L-Homoserine <=> O-Succinyl-L-homoserine. Succinyl-CoA + L-Homoserine <=> CoA + O-Succinyl-L-homoserine (R01777, EC 2.3.1.46). Catalysed by homoserine O-acetyltransferase/O-succinyltransferase: FOMMEDRAFT_19502.
- Pectin <=> Pectate. Pectin + n H2O <=> n Methanol + Pectate (R02362, EC 3.1.1.11). Catalysed by pectinesterase: FOMMEDRAFT_167228, FOMMEDRAFT_187176.
- Pectate <=> Digalacturonate. Pectate + H2O <=> Digalacturonate + Pectate (R02360, EC 3.2.1.15). Catalysed by polygalacturonase: FOMMEDRAFT_28644, FOMMEDRAFT_84384, FOMMEDRAFT_86090.
- Digalacturonate <=> D-Galacturonate. Digalacturonate + H2O <=> 2 D-Galacturonate (R07413, EC 3.2.1.67). Catalysed by galacturan 1,4-alpha-galacturonidase: FOMMEDRAFT_106733, FOMMEDRAFT_143555, FOMMEDRAFT_164872, FOMMEDRAFT_168392, FOMMEDRAFT_187143, FOMMEDRAFT_187148, FOMMEDRAFT_187149.
- Pectate <=> 4-(4-Deoxy-alpha-D-gluc-4-enuronosyl)-D-galacturonate. Pectate <=> 4-(4-Deoxy-alpha-D-gluc-4-enuronosyl)-D-galacturonate + Pectate (R02361, EC 4.2.2.2). Catalysed by pectate lyase: FOMMEDRAFT_131347, FOMMEDRAFT_151576.
- L-Rhamnofuranose <=> L-Rhamnono-1,4-lactone. L-Rhamnofuranose + NAD+ <=> L-Rhamnono-1,4-lactone + NADH + H+ (R03942, EC 1.1.1.173). Catalysed by L-rhamnose 1-dehydrogenase: FOMMEDRAFT_81776.
- epsilon-Caprolactone <=> 6-Hydroxyhexanoic acid. epsilon-Caprolactone + H2O <=> 6-Hydroxyhexanoic acid (R03751, EC 3.1.1.17). Catalysed by gluconolactonase: FOMMEDRAFT_164641, FOMMEDRAFT_25046.
- 6-Hydroxyhexanoic acid <=> Adipate semialdehyde. 6-Hydroxyhexanoic acid + NADP+ <=> Adipate semialdehyde + NADPH + H+ (R05231, EC 1.1.1.2). Catalysed by alcohol dehydrogenase (NADP+): FOMMEDRAFT_104778, FOMMEDRAFT_132057.
- 3-Hydroxy-3-(4-methylpent-3-en-1-yl)glutaryl-CoA <=> 7-Methyl-3-oxo-6-octenoyl-CoA. 3-Hydroxy-3-(4-methylpent-3-en-1-yl)glutaryl-CoA <=> 7-Methyl-3-oxo-6-octenoyl-CoA + Acetate (R08090, EC 4.1.3.4). Catalysed by hydroxymethylglutaryl-CoA lyase: FOMMEDRAFT_109091.
- O-Phospho-L-serine <=> 3-Phosphonooxypyruvate. O-Phospho-L-serine + 2-Oxoglutarate <=> 3-Phosphonooxypyruvate + L-Glutamate (R04173, EC 2.6.1.52). Catalysed by phosphoserine aminotransferase: FOMMEDRAFT_119183.
- Parathion <=> Paraoxon. Parathion + [Reduced NADPH---hemoprotein reductase] + Oxygen <=> Paraoxon + [Oxidized NADPH---hemoprotein reductase] + Sulfur + H2O (R05259, EC 1.14.14.1). Catalysed by cytochrome P450 / NADPH-cytochrome P450 reductase: FOMMEDRAFT_107452.
- Chloroacetaldehyde <=> Chloroacetic acid. Chloroacetaldehyde + NAD+ + H2O <=> Chloroacetic acid + NADH + H+ (R05286, EC 1.2.1.3). Catalysed by aldehyde dehydrogenase (NAD+): FOMMEDRAFT_105503, FOMMEDRAFT_147108, FOMMEDRAFT_19857, FOMMEDRAFT_21482, FOMMEDRAFT_89325.
- trans-3-Chloro-2-propene-1-ol <=> trans-3-Chloroallyl aldehyde. trans-3-Chloro-2-propene-1-ol + NAD+ <=> trans-3-Chloroallyl aldehyde + NADH + H+ (R05233, EC 1.1.1.1). Catalysed by S-(hydroxymethyl)glutathione dehydrogenase / alcohol dehydrogenase: FOMMEDRAFT_110300; alcohol dehydrogenase, propanol-preferring: FOMMEDRAFT_103768, FOMMEDRAFT_161266, FOMMEDRAFT_21050, FOMMEDRAFT_31576, FOMMEDRAFT_97400.
- trans-3-Chloroallyl aldehyde <=> trans-3-Chloroacrylic acid. trans-3-Chloroallyl aldehyde + H2O <=> trans-3-Chloroacrylic acid + 2 H+ (R05237, EC 1.2.1.3). Catalysed by aldehyde dehydrogenase (NAD+): FOMMEDRAFT_105503, FOMMEDRAFT_147108, FOMMEDRAFT_19857, FOMMEDRAFT_21482, FOMMEDRAFT_89325.
- cis-3-Chloro-2-propene-1-ol <=> cis-3-Chloroallyl aldehyde. cis-3-Chloro-2-propene-1-ol + NAD+ <=> cis-3-Chloroallyl aldehyde + NADH + H+ (R05234, EC 1.1.1.1). Catalysed by S-(hydroxymethyl)glutathione dehydrogenase / alcohol dehydrogenase: FOMMEDRAFT_110300; alcohol dehydrogenase, propanol-preferring: FOMMEDRAFT_103768, FOMMEDRAFT_161266, FOMMEDRAFT_21050, FOMMEDRAFT_31576, FOMMEDRAFT_97400.
- cis-3-Chloroallyl aldehyde <=> cis-3-Chloroacrylic acid. cis-3-Chloroallyl aldehyde + H2O <=> cis-3-Chloroacrylic acid + 2 H+ (R05238, EC 1.2.1.3). Catalysed by aldehyde dehydrogenase (NAD+): FOMMEDRAFT_105503, FOMMEDRAFT_147108, FOMMEDRAFT_19857, FOMMEDRAFT_21482, FOMMEDRAFT_89325.
- 1-Hydroxymethylnaphthalene <=> 1-Naphthaldehyde. 1-Hydroxymethylnaphthalene + NAD+ <=> 1-Naphthaldehyde + NADH + H+ (R06917, EC 1.1.1.1). Catalysed by S-(hydroxymethyl)glutathione dehydrogenase / alcohol dehydrogenase: FOMMEDRAFT_110300; alcohol dehydrogenase, propanol-preferring: FOMMEDRAFT_103768, FOMMEDRAFT_161266, FOMMEDRAFT_21050, FOMMEDRAFT_31576, FOMMEDRAFT_97400.
- (2-Naphthyl)methanol <=> 2-Naphthaldehyde. (2-Naphthyl)methanol + NAD+ <=> 2-Naphthaldehyde + NADH + H+ (R06927, EC 1.1.1.1). Catalysed by S-(hydroxymethyl)glutathione dehydrogenase / alcohol dehydrogenase: FOMMEDRAFT_110300; alcohol dehydrogenase, propanol-preferring: FOMMEDRAFT_103768, FOMMEDRAFT_161266, FOMMEDRAFT_21050, FOMMEDRAFT_31576, FOMMEDRAFT_97400.
- 2-Phenylacetamide <=> Phenylacetic acid. 2-Phenylacetamide + H2O <=> Phenylacetic acid + Ammonia (R02540, EC 3.5.1.4). Catalysed by amidase: FOMMEDRAFT_106231, FOMMEDRAFT_112521, FOMMEDRAFT_142762, FOMMEDRAFT_19141, FOMMEDRAFT_29115, FOMMEDRAFT_87886.
- Benzamide <=> Benzoate. Benzamide + H2O <=> Benzoate + Ammonia (R05590, EC 3.5.1.4). Catalysed by amidase: FOMMEDRAFT_106231, FOMMEDRAFT_112521, FOMMEDRAFT_142762, FOMMEDRAFT_19141, FOMMEDRAFT_29115, FOMMEDRAFT_87886.
- L-Fuconate <=> 2-Dehydro-3-deoxy-L-fuconate. L-Fuconate <=> 2-Dehydro-3-deoxy-L-fuconate + H2O (R03688, EC 4.2.1.68). Catalysed by L-fuconate dehydratase: FOMMEDRAFT_129503.
- L-Rhamnose <=> L-Rhamnono-1,4-lactone. L-Rhamnose + NADP+ <=> L-Rhamnono-1,4-lactone + NADPH + H+ (R10788, EC 1.1.1.377, 1.1.1.378). Catalysed by L-rhamnose 1-dehydrogenase: FOMMEDRAFT_81776.
- L-Rhamnose <=> L-Rhamnono-1,4-lactone. L-Rhamnose + NAD+ <=> L-Rhamnono-1,4-lactone + NADH + H+ (R10995, EC 1.1.1.378). Catalysed by L-rhamnose 1-dehydrogenase: FOMMEDRAFT_81776.
- Guanidine <=> Carboxyguanidine. ATP + Guanidine + HCO3- <=> ADP + Orthophosphate + Carboxyguanidine (R13626, EC 6.3.4.26). Catalysed by urea/guanidine carboxylase: FOMMEDRAFT_109008.

Other genes on the map
- FOMMEDRAFT_117955: CoA-transferase family III [K01796; EC 5.1.99.4]

Name of this pathway: Microbial metabolism in diverse environments - Fomitiporia mediterranea
KEGG pathway fme01120

Modules complete in this genome
- Pentose phosphate pathway, oxidative phase, glucose-6P => ribulose-5P (M00006)
- Assimilatory sulfate reduction, sulfate => H2S (M00176)
